AGORA2 Acinetobacter baumannii AB307 0294: Vitamin B2 metabolism
Organism: Acinetobacter baumannii AB307 0294
13 reactions and 12 genes.

reaction | equation | compartment | EC | gene rule | PMID
DB4PS: 3,4-Dihydroxy-2-butanone-4-phosphate synthase | D-ribulose 5-phosphate(2-) -> 3,4-dihydroxy-2-butanone 4-phosphate + Formate + H+ | cytosol | 4.1.99.12 | 557600.4."2695_6.peg or 557600.4.91_6".peg | -
RBFSa: riboflavin synthase | 4-(1-D-Ribitylamino)-5-aminouracil + 3,4-dihydroxy-2-butanone 4-phosphate -> 6,7-Dimethyl-8-(1-D-ribityl)lumazine + 2 H2O + phosphate | cytosol | 2.5.1.9 | 557600.4.90_8.peg | -
RBFSb: riboflavin synthase | 2 6,7-Dimethyl-8-(1-D-ribityl)lumazine -> 4-(1-D-Ribitylamino)-5-aminouracil + Riboflavin | cytosol | 2.5.1.9 | 557600.4.3195_10.peg | -
RBFK: Riboflavin Kinase | ATP + Riboflavin -> ADP + FMN + H+ | cytosol | 2.7.1.26 | 557600.4.3371_17_19.peg | -
FMNAT: FMN Adenylyltransferase | ATP + FMN + H+ -> FAD + Diphosphate | cytosol | 2.7.7.2 | 557600.4.3371_17_19.peg | -
FMNRx: FMN reductase | FMN + H+ + NADH -> Reduced FMN + NAD+ | cytosol | 1.5.1.29 | ABBFA_RS00885 | -
DHPPDA2: diaminohydroxyphosphoribosylaminopryrimidine deaminase (25drapp) | 2,5-Diamino-6-(ribosylamino)-4-(3H)-pyrimidinone 5-phosphate + H2O + H+ -> 5-Amino-6-(5-phosphoribosylamino)uracil + Ammonium | cytosol | 3.5.4.26 | 557600.4.3197_2_5.peg | -
APRAUR: 5-amino-6-(5-phosphoribosylamino)uracil reductase | 5-Amino-6-(5-phosphoribosylamino)uracil + H+ + NADPH -> 5-Amino-6-(5-phosphoribitylamino)uracil + NADP+ | cytosol | 1.1.1.193 | 557600.4.3197_2_5.peg | -
PMDPHT: pyrimidine phosphatase | 5-Amino-6-(5-phosphoribitylamino)uracil + H2O -> 4-(1-D-Ribitylamino)-5-aminouracil + phosphate | cytosol | 3.1.3.- | - | -
GTPCII: GTP cyclohydrolase II | GTP + 3 H2O -> 2,5-Diamino-6-hydroxy-4-(5-phosphoribosylamino)-pyrimidine + Formate + 2 H+ + Diphosphate | cytosol | 3.5.4.25 | 557600.4."387.peg or 557600.4.91_6".peg | -
DHPPDA: diaminohydroxyphosphoribosylaminopyrimidine deaminase | 2,5-Diamino-6-hydroxy-4-(5-phosphoribosylamino)-pyrimidine + H2O + H+ -> 5-Amino-6-(5-phosphoribosylamino)uracil + Ammonium | cytosol | 3.5.4.26 | ABBFA_RS16425 and ABBFA_RS16425 | -
GTPDPK: GTP diphosphokinase | ATP + GTP -> AMP + Guanosine 3-diphosphate 5-triphosphate + H+ | cytosol | 2.7.6.5 | ABBFA_RS14795 or ABBFA_RS01700 | -
NTD5_a: 5-Nucleotidase (dTMP) | H2O + NMN -> phosphate + N-Ribosylnicotinamide | cytosol | 3.1.3.35, 3.1.3.5, 3.1.3.89 | ABBFA_RS08600 | -

Genes: 557600.4.3197_2_5.peg, 557600.4."2695_6.peg, 557600.4.91_6".peg, ABBFA_RS16425, 557600.4.3371_17_19.peg, ABBFA_RS00885, 557600.4."387.peg, ABBFA_RS14795, ABBFA_RS01700, ABBFA_RS08600, 557600.4.90_8.peg, 557600.4.3195_10.peg